AGORA2 Escherichia coli TW10246: genome-scale metabolic model of Escherichia coli TW10246 (version 2.01)
AGORA2 reconstructs the metabolism of human-associated microbes: drafts from KBase/ModelSEED refined with the DEMETER pipeline (Heinken et al. 2023, PMID 36658342).

The model has 3144 reactions, 2579 metabolites and 898 genes. Metabolites by compartment: cytosol 1483, extracellular space 548, periplasm 548.

Subsystems (reactions, genes):
- Transport, periplasmatic: 1129, 0
- Exchange/demand reaction: 570, 105
- Glycerophospholipid metabolism: 190, 31
- Drug metabolism: 184, 4
- Fatty acid synthesis: 126, 10
- Nucleotide interconversion: 77, 47
- Arginine and proline metabolism: 36, 36
- Cell wall biosynthesis: 36, 22
- Reactions with no subsystem: 36, 14
- Glycolysis/gluconeogenesis: 33, 42
- Lipopolysaccharide biosynthesis: 30, 22
- Valine, leucine, and isoleucine metabolism: 29, 28
- Ubiquinone and other terpenoid-quinone biosynthesis: 27, 17
- Phenylalanine metabolism: 25, 24
- Pentose phosphate pathway: 25, 19
- Pyruvate metabolism: 24, 34
- Folate metabolism: 24, 19
- Citric acid cycle: 23, 32
- Pyrimidine synthesis: 23, 17
- Methionine and cysteine metabolism: 20, 22
- Vitamin B12 metabolism: 20, 13
- Starch and sucrose metabolism: 20, 14
- Glycine, serine, alanine, and threonine metabolism: 20, 23
- Fructose and mannose metabolism: 19, 22
- Peptide metabolism: 18, 9
- NAD metabolism: 18, 16
- Biotin metabolism: 17, 9
- Terpenoid backbone biosynthesis: 16, 9
- Lysine metabolism: 15, 12
- Vitamin B6 metabolism: 14, 15
- Purine catabolism: 14, 15
- Pentose and glucuronate interconversions: 14, 15
- Thiamine metabolism: 14, 14
- Vitamin B2 metabolism: 14, 13
- Aminosugar metabolism: 13, 13
- Purine synthesis: 13, 11
- Histidine metabolism: 13, 10
- Glyoxylate and dicarboxylate metabolism: 13, 20
- CoA synthesis: 12, 11
- Pyrimidine catabolism: 12, 7
- Propanoate metabolism: 11, 12
- Tryptophan metabolism: 11, 12
- Glutamate metabolism: 10, 15
- Fatty acid oxidation: 10, 10
- Alanine and aspartate metabolism: 10, 12
- Heme synthesis: 9, 8
- Butanoate metabolism: 8, 7
- Glutathione metabolism: 8, 14
- Galactose metabolism: 8, 9
- Urea cycle: 7, 10
- Sulfur metabolism: 7, 9
- Ascorbate and aldarate metabolism: 6, 4
- Nitrogen metabolism: 6, 3
- Tyrosine metabolism: 5, 6
- Unassigned: 5, 3
- Nucleotide salvage pathway: 4, 4
- Others: 4, 4
- Cholesterol metabolism: 4, 3
- Bile acid metabolism: 3, 0
- Tetrahydrobiopterin metabolism: 3, 2
- Plant polysaccharide degradation: 3, 1
- Inositol phosphate metabolism: 3, 1
- ROS detoxification: 3, 8
- Aminobenzoate degradation: 2, 2
- Beta-alanine metabolism: 2, 2
- Biosynthesis of siderophore group nonribosomal peptides: 2, 2
- Nucleotide sugar metabolism: 2, 0
- tRNA Charging: 2, 2
- Carbon fixation pathways in prokaryotes: 1, 2
- Benzoate degradation: 1, 0
- Transport, extracellular: 1, 0
- Heparan sulfate degradation: 1, 2
- Miscellaneous: 1, 2
- Squalene and cholesterol synthesis: 1, 1
- Oxidative phosphorylation: 1, 1
- Lipoate metabolism: 1, 1
- Selenoamino acid metabolism: 1, 1
- Naphthalene degradation: 1, 1